Cardiolipin Biosynthesis CL(a-13:0/i-20:0/i-24:0/i-21:0)[rac] (SMP0527006)

Organism: Mus musculus
Category: Metabolite Pathway / Metabolic

Description
Cardiolipin (CL) is an important component of the inner mitochondrial membrane where it constitutes about 20% of the total lipid composition. It is essential for the optimal function of numerous enzymes that are involved in mitochondrial energy metabolism (Wikipedia). Cardiolipin biosynthesis occurs mainly in the mitochondria, but there also exists an alternative synthesis route for CDP-diacylglycerol that takes place in the endoplasmic reticulum. This second route may supplement this pathway. All membrane-localized enzymes are coloured dark green in the image. First, dihydroxyacetone phosphate (or glycerone phosphate) from glycolysis is used by the cytosolic enzyme glycerol-3-phosphate dehydrogenase [NAD(+)] to synthesize sn-glycerol 3-phosphate. Second, the mitochondrial outer membrane enzyme glycerol-3-phosphate acyltransferase esterifies an acyl-group to the sn-1 position of sn-glycerol 3-phosphate to form 1-acyl-sn-glycerol 3-phosphate (lysophosphatidic acid or LPA). Third, the enzyme 1-acyl-sn-glycerol-3-phosphate acyltransferase converts LPA into phosphatidic acid (PA or 1,2-diacyl-sn-glycerol 3-phosphate) by esterifying an acyl-group to the sn-2 position of the glycerol backbone. PA is then transferred to the inner mitochondrial membrane to continue cardiolipin synthesis. Fourth, magnesium-dependent phosphatidate cytidylyltransferase catalyzes the conversion of PA into CDP-diacylglycerol. Fifth, CDP-diacylglycerol--glycerol-3-phosphate 3-phosphatidyltransferase synthesizes phosphatidylglycerophosphate (PGP). Sixth, phosphatidylglycerophosphatase and protein-tyrosine phosphatase dephosphorylates PGP to form phosphatidylglycerol (PG). Last, cardiolipin synthase catalyzes the synthesis of cardiolipin by transferring a phosphatidyl group from a second CDP-diacylglycerol to PG. It requires a divalent metal cation cofactor.

Reactions among these elements
1. Dihydroxyacetone phosphate + NADH => Glycerol 3-phosphate + NAD; enzyme: Glycerol-3-phosphate dehydrogenase [NAD(+)], cytoplasmic (Gpd1)
2. Anteisotridecanoyl-CoA + Glycerol 3-phosphate => Coenzyme A + LysoPA(a-13:0/0:0); enzyme: Glycerol-3-phosphate acyltransferase
3. LysoPA(a-13:0/0:0) + Isoeicosanoyl-CoA => PA(a-13:0/i-20:0) + Coenzyme A; enzyme: 1-Acyl-sn-glycerol-3-phosphate acyltransferase epsilon
4. Cytidine triphosphate + PA(a-13:0/i-20:0) => Pyrophosphate + CDP-DG(a-13:0/i-20:0); enzyme: Phosphatidate cytidylyltransferase 2
5. CDP-DG(a-13:0/i-20:0) + Glycerol 3-phosphate => PGP(a-13:0/i-20:0) + Cytidine monophosphate; enzyme: CDP-diacylglycerol--glycerol-3-phosphate 3-phosphatidyltransferase, mitochondrial

Proteins
Glycerol-3-phosphate dehydrogenase [NAD(+)], cytoplasmic (Gpd1, P13707); Glycerol-3-phosphate dehydrogenase [NAD(+)], cytoplasmic (Gpd1, Q5DTS5); 1-Acyl-sn-glycerol-3-phosphate acyltransferase epsilon (Agpat5, Q9D1E8); 1-acyl-sn-glycerol-3-phosphate acyltransferase epsilon (Agpat5, Q8CGN6); Phosphatidate cytidylyltransferase 2 (Cds2, Q99L43); Phosphatidate cytidylyltransferase 2 (Cds2, Q6NSU1); CDP-diacylglycerol--glycerol-3-phosphate 3-phosphatidyltransferase, mitochondrial (Pgs1, Q8BHF7); CDP-diacylglycerol--glycerol-3-phosphate 3-phosphatidyltransferase, mitochondrial (Pgs1, Q8R4R7); Phosphatidylglycerophosphatase and protein-tyrosine phosphatase 1 (Ptpmt1, Q66GT5); Phosphatidylglycerophosphatase and protein-tyrosine phosphatase 1 (Ptpmt1, Q9D622); Glycerol-3-phosphate acyltransferase; Cardiolipin synthase

Genes in the diagram
Gpam, Crls1

Metabolites
Anteisotridecanoyl-CoA; CDP-DG(a-13:0/i-20:0); CDP-DG(i-24:0/i-21:0); Coenzyme A; Cytidine monophosphate; Cytidine triphosphate; Dihydroxyacetone phosphate; Glycerol 3-phosphate; Hydrogen Ion; Isoeicosanoyl-CoA; LysoPA(a-13:0/0:0); NAD; NADH; PA(a-13:0/i-20:0); PG(16:0/16:0); PGP(a-13:0/i-20:0); Phosphate; Pyrophosphate; Water

References
PMID 3027100, PMID 3755721, PMID 3015943, PMID 1721057, PMID 16682971, PMID 16141072